Fatty acid metabolism - Arthrobacter alpinus A3
KEGG pathway arw01212
Organism: Arthrobacter alpinus A3 (Prokaryotes > Bacteria > Actinomycetota > Arthrobacter)
Derived from the reference map by orthology, which does not show that the pathway is active here.
Class: Pathway map

## beta-Oxidation (module M00087, complete in this genome)
1) Palmitoyl-CoA => trans-Hexadec-2-enoyl-CoA. Palmitoyl-CoA + FAD <=> trans-Hexadec-2-enoyl-CoA + FADH2 (R01279, EC 1.3.3.6, 1.3.8.7). Catalysed by acyl-CoA oxidase: MB46_05305; acyl-CoA dehydrogenase: MB46_16780.
2) trans-Hexadec-2-enoyl-CoA <=> (S)-3-Hydroxyhexadecanoyl-CoA. (S)-3-Hydroxyhexadecanoyl-CoA <=> trans-Hexadec-2-enoyl-CoA + H2O (R04738, EC 4.2.1.17). Catalysed by 3-hydroxyacyl-CoA dehydrogenase / enoyl-CoA hydratase / 3-hydroxybutyryl-CoA epimerase: MB46_11900.
3) (S)-3-Hydroxyhexadecanoyl-CoA <=> 3-Oxopalmitoyl-CoA. (S)-3-Hydroxyhexadecanoyl-CoA + NAD+ <=> 3-Oxopalmitoyl-CoA + NADH + H+ (R04737, EC 1.1.1.35). Catalysed by 3-hydroxyacyl-CoA dehydrogenase / enoyl-CoA hydratase / 3-hydroxybutyryl-CoA epimerase: MB46_11900.
4) 3-Oxopalmitoyl-CoA <=> Tetradecanoyl-CoA + Acetyl-CoA. Tetradecanoyl-CoA + Acetyl-CoA <=> CoA + 3-Oxopalmitoyl-CoA (R03991, EC 2.3.1.16). Catalysed by acetyl-CoA acyltransferase: MB46_07845, MB46_16790.
5) Tetradecanoyl-CoA => trans-Tetradec-2-enoyl-CoA. Tetradecanoyl-CoA + FAD <=> trans-Tetradec-2-enoyl-CoA + FADH2 (R03990, EC 1.3.3.6, 1.3.8.7). Catalysed by acyl-CoA oxidase: MB46_05305; acyl-CoA dehydrogenase: MB46_16780.
6) trans-Tetradec-2-enoyl-CoA <=> (S)-3-Hydroxytetradecanoyl-CoA. (S)-3-Hydroxytetradecanoyl-CoA <=> trans-Tetradec-2-enoyl-CoA + H2O (R04740, EC 4.2.1.17). Catalysed by 3-hydroxyacyl-CoA dehydrogenase / enoyl-CoA hydratase / 3-hydroxybutyryl-CoA epimerase: MB46_11900.
7) (S)-3-Hydroxytetradecanoyl-CoA <=> 3-Oxotetradecanoyl-CoA. (S)-3-Hydroxytetradecanoyl-CoA + NAD+ <=> 3-Oxotetradecanoyl-CoA + NADH (R04739, EC 1.1.1.35). Catalysed by 3-hydroxyacyl-CoA dehydrogenase / enoyl-CoA hydratase / 3-hydroxybutyryl-CoA epimerase: MB46_11900.
8) 3-Oxotetradecanoyl-CoA <=> Lauroyl-CoA + Acetyl-CoA. Lauroyl-CoA + Acetyl-CoA <=> CoA + 3-Oxotetradecanoyl-CoA (R03858, EC 2.3.1.16). Catalysed by acetyl-CoA acyltransferase: MB46_07845, MB46_16790.
9) Lauroyl-CoA => 2-trans-Dodecenoyl-CoA. Lauroyl-CoA + FAD <=> 2-trans-Dodecenoyl-CoA + FADH2 (R03857, EC 1.3.3.6, 1.3.8.7). Catalysed by acyl-CoA oxidase: MB46_05305; acyl-CoA dehydrogenase: MB46_16780.
10) 2-trans-Dodecenoyl-CoA <=> (S)-3-Hydroxydodecanoyl-CoA. (S)-3-Hydroxydodecanoyl-CoA <=> 2-trans-Dodecenoyl-CoA + H2O (R04170, EC 4.2.1.17). Catalysed by 3-hydroxyacyl-CoA dehydrogenase / enoyl-CoA hydratase / 3-hydroxybutyryl-CoA epimerase: MB46_11900.
11) (S)-3-Hydroxydodecanoyl-CoA <=> 3-Oxododecanoyl-CoA. (S)-3-Hydroxydodecanoyl-CoA + NAD+ <=> 3-Oxododecanoyl-CoA + NADH + H+ (R04741, EC 1.1.1.35). Catalysed by 3-hydroxyacyl-CoA dehydrogenase / enoyl-CoA hydratase / 3-hydroxybutyryl-CoA epimerase: MB46_11900.
12) 3-Oxododecanoyl-CoA <=> Decanoyl-CoA + Acetyl-CoA. Decanoyl-CoA + Acetyl-CoA <=> CoA + 3-Oxododecanoyl-CoA (R04742, EC 2.3.1.16). Catalysed by acetyl-CoA acyltransferase: MB46_07845, MB46_16790.
13) Decanoyl-CoA => trans-Dec-2-enoyl-CoA. Decanoyl-CoA + FAD <=> trans-Dec-2-enoyl-CoA + FADH2 (R04754, EC 1.3.3.6, 1.3.8.7). Catalysed by acyl-CoA oxidase: MB46_05305; acyl-CoA dehydrogenase: MB46_16780.
14) trans-Dec-2-enoyl-CoA <=> (S)-Hydroxydecanoyl-CoA. (S)-Hydroxydecanoyl-CoA <=> trans-Dec-2-enoyl-CoA + H2O (R04744, EC 4.2.1.17). Catalysed by 3-hydroxyacyl-CoA dehydrogenase / enoyl-CoA hydratase / 3-hydroxybutyryl-CoA epimerase: MB46_11900.
15) (S)-Hydroxydecanoyl-CoA <=> 3-Oxodecanoyl-CoA. Reaction R04743. No gene is listed for this step.
16) 3-Oxodecanoyl-CoA <=> Octanoyl-CoA + Acetyl-CoA. Octanoyl-CoA + Acetyl-CoA <=> CoA + 3-Oxodecanoyl-CoA (R03778, EC 2.3.1.16). Catalysed by acetyl-CoA acyltransferase: MB46_07845, MB46_16790.
17) Octanoyl-CoA => trans-Oct-2-enoyl-CoA. Octanoyl-CoA + FAD <=> trans-Oct-2-enoyl-CoA + FADH2 (R03777, EC 1.3.3.6, 1.3.8.7). Catalysed by acyl-CoA oxidase: MB46_05305; acyl-CoA dehydrogenase: MB46_16780.
18) trans-Oct-2-enoyl-CoA <=> (S)-3-Hydroxyoctanoyl-CoA. (S)-3-Hydroxyoctanoyl-CoA <=> trans-Oct-2-enoyl-CoA + H2O (R04746, EC 4.2.1.17). Catalysed by 3-hydroxyacyl-CoA dehydrogenase / enoyl-CoA hydratase / 3-hydroxybutyryl-CoA epimerase: MB46_11900.
19) (S)-3-Hydroxyoctanoyl-CoA <=> 3-Oxooctanoyl-CoA. (S)-3-Hydroxyoctanoyl-CoA + NAD+ <=> 3-Oxooctanoyl-CoA + NADH + H+ (R04745, EC 1.1.1.35). Catalysed by 3-hydroxyacyl-CoA dehydrogenase / enoyl-CoA hydratase / 3-hydroxybutyryl-CoA epimerase: MB46_11900.
20) 3-Oxooctanoyl-CoA <=> Hexanoyl-CoA + Acetyl-CoA. Hexanoyl-CoA + Acetyl-CoA <=> CoA + 3-Oxooctanoyl-CoA (R04747, EC 2.3.1.16). Catalysed by acetyl-CoA acyltransferase: MB46_07845, MB46_16790.
21) Hexanoyl-CoA => trans-Hex-2-enoyl-CoA. Hexanoyl-CoA + FAD <=> trans-Hex-2-enoyl-CoA + FADH2 (R04751, EC 1.3.3.6, 1.3.8.7). Catalysed by acyl-CoA oxidase: MB46_05305; acyl-CoA dehydrogenase: MB46_16780.
22) trans-Hex-2-enoyl-CoA <=> (S)-Hydroxyhexanoyl-CoA. (S)-Hydroxyhexanoyl-CoA <=> trans-Hex-2-enoyl-CoA + H2O (R04749, EC 4.2.1.17). Catalysed by 3-hydroxyacyl-CoA dehydrogenase / enoyl-CoA hydratase / 3-hydroxybutyryl-CoA epimerase: MB46_11900.
23) (S)-Hydroxyhexanoyl-CoA <=> 3-Oxohexanoyl-CoA. (S)-Hydroxyhexanoyl-CoA + NAD+ <=> 3-Oxohexanoyl-CoA + NADH + H+ (R04748, EC 1.1.1.35). Catalysed by 3-hydroxyacyl-CoA dehydrogenase / enoyl-CoA hydratase / 3-hydroxybutyryl-CoA epimerase: MB46_11900.
24) 3-Oxohexanoyl-CoA <=> Butanoyl-CoA + Acetyl-CoA. Acetyl-CoA + Butanoyl-CoA <=> CoA + 3-Oxohexanoyl-CoA (R01177, EC 2.3.1.16, 2.3.1.9). Catalysed by acetyl-CoA C-acetyltransferase: MB46_05170, MB46_05315, MB46_11905, MB46_13485; acetyl-CoA acyltransferase: MB46_07845, MB46_16790.
25) Butanoyl-CoA <=> Crotonoyl-CoA. Butanoyl-CoA + FAD <=> FADH2 + Crotonoyl-CoA (R01175, EC 1.3.3.6, 1.3.8.7). Catalysed by acyl-CoA oxidase: MB46_05305; acyl-CoA dehydrogenase: MB46_16780.
26) Crotonoyl-CoA <=> (S)-3-Hydroxybutanoyl-CoA. (S)-3-Hydroxybutanoyl-CoA <=> Crotonoyl-CoA + H2O (R03026, EC 4.2.1.17). Catalysed by 3-hydroxyacyl-CoA dehydrogenase / enoyl-CoA hydratase / 3-hydroxybutyryl-CoA epimerase: MB46_11900.
27) (S)-3-Hydroxybutanoyl-CoA <=> Acetoacetyl-CoA. (S)-3-Hydroxybutanoyl-CoA + NAD+ <=> Acetoacetyl-CoA + NADH + H+ (R01975, EC 1.1.1.35). Catalysed by 3-hydroxyacyl-CoA dehydrogenase / enoyl-CoA hydratase / 3-hydroxybutyryl-CoA epimerase: MB46_11900.
28) Acetoacetyl-CoA <=> Acetyl-CoA. 2 Acetyl-CoA <=> CoA + Acetoacetyl-CoA (R00238, EC 2.3.1.16, 2.3.1.9). Catalysed by acetyl-CoA C-acetyltransferase: MB46_05170, MB46_05315, MB46_11905, MB46_13485; acetyl-CoA acyltransferase: MB46_07845, MB46_16790.

## Fatty acid biosynthesis, initiation (module M00082, partly present)
1) Acetyl-CoA => Malonyl-CoA. ATP + Acetyl-CoA + HCO3- <=> ADP + Orthophosphate + Malonyl-CoA (R00742, EC 6.4.1.2). Catalysed by acetyl-CoA/propionyl-CoA/long-chain acyl-CoA carboxylase, biotin carboxylase, biotin carboxyl carrier protein: MB46_01820, MB46_02790.
2) Malonyl-CoA => Malonyl-[acyl-carrier protein]. Malonyl-CoA + Acyl-carrier protein <=> CoA + Malonyl-[acyl-carrier protein] (R01626, EC 2.3.1.39). Catalysed by [acyl-carrier-protein] S-malonyltransferase: MB46_09475.
3) From the substrate of step 1: Acetyl-CoA => Acetyl-[acyl-carrier protein]. Reaction R01624. No gene is listed for this step.
4) Acetyl-[acyl-carrier protein] + Malonyl-[acyl-carrier protein] => Acetoacetyl-[acp]. Acetyl-[acyl-carrier protein] + Malonyl-[acyl-carrier protein] <=> Acetoacetyl-[acp] + CO2 + Acyl-carrier protein (R04355, EC 2.3.1.179). Catalysed by 3-oxoacyl-[acyl-carrier-protein] synthase II: MB46_09490.
Alternative to steps 3-4: Acetyl-CoA + Malonyl-[acyl-carrier protein] => Acetoacetyl-[acp]. Acetyl-CoA + Malonyl-[acyl-carrier protein] <=> Acetoacetyl-[acp] + CoA + CO2 (R10707, EC 2.3.1.180). Catalysed by 3-oxoacyl-[acyl-carrier-protein] synthase III: MB46_09480, MB46_19170, MB46_19970.

## Further reactions
Acetoacetyl-[acp] => (3R)-3-Hydroxybutanoyl-[acyl-carrier protein]. (3R)-3-Hydroxybutanoyl-[acyl-carrier protein] + NADP+ <=> Acetoacetyl-[acp] + NADPH + H+ (R04533, EC 1.1.1.100). Catalysed by 3-oxoacyl-[acyl-carrier protein] reductase: MB46_05215, MB46_05320, MB46_09855, MB46_13865.
Butyryl-[acp] + Malonyl-[acyl-carrier protein] => 3-Oxohexanoyl-[acp]. Butyryl-[acp] + Malonyl-[acyl-carrier protein] <=> 3-Oxohexanoyl-[acp] + CO2 + Acyl-carrier protein (R04952, EC 2.3.1.179). Catalysed by 3-oxoacyl-[acyl-carrier-protein] synthase II: MB46_09490.
3-Oxohexanoyl-[acp] => (3R)-3-Hydroxyhexanoyl-[acyl-carrier protein]. (3R)-3-Hydroxyhexanoyl-[acyl-carrier protein] + NADP+ <=> 3-Oxohexanoyl-[acp] + NADPH + H+ (R04953, EC 1.1.1.100). Catalysed by 3-oxoacyl-[acyl-carrier protein] reductase: MB46_05215, MB46_05320, MB46_09855, MB46_13865.
Hexanoyl-[acp] + Malonyl-[acyl-carrier protein] => 3-Oxooctanoyl-[acp]. Hexanoyl-[acp] + Malonyl-[acyl-carrier protein] <=> 3-Oxooctanoyl-[acp] + CO2 + Acyl-carrier protein (R04957, EC 2.3.1.179). Catalysed by 3-oxoacyl-[acyl-carrier-protein] synthase II: MB46_09490.
3-Oxooctanoyl-[acp] => (3R)-3-Hydroxyoctanoyl-[acyl-carrier protein]. (3R)-3-Hydroxyoctanoyl-[acyl-carrier protein] + NADP+ <=> 3-Oxooctanoyl-[acp] + NADPH + H+ (R04536, EC 1.1.1.100). Catalysed by 3-oxoacyl-[acyl-carrier protein] reductase: MB46_05215, MB46_05320, MB46_09855, MB46_13865.
Octanoyl-[acp] + Malonyl-[acyl-carrier protein] => 3-Oxodecanoyl-[acp]. Octanoyl-[acp] + Malonyl-[acyl-carrier protein] <=> 3-Oxodecanoyl-[acp] + CO2 + Acyl-carrier protein (R04960, EC 2.3.1.179). Catalysed by 3-oxoacyl-[acyl-carrier-protein] synthase II: MB46_09490.
3-Oxodecanoyl-[acp] => (3R)-3-Hydroxydecanoyl-[acyl-carrier protein]. (3R)-3-Hydroxydecanoyl-[acyl-carrier protein] + NADP+ <=> 3-Oxodecanoyl-[acp] + NADPH (R04534, EC 1.1.1.100). Catalysed by 3-oxoacyl-[acyl-carrier protein] reductase: MB46_05215, MB46_05320, MB46_09855, MB46_13865.
Decanoyl-[acp] + Malonyl-[acyl-carrier protein] => 3-Oxododecanoyl-[acp]. Decanoyl-[acp] + Malonyl-[acyl-carrier protein] <=> 3-Oxododecanoyl-[acp] + CO2 + Acyl-carrier protein (R04963, EC 2.3.1.179). Catalysed by 3-oxoacyl-[acyl-carrier-protein] synthase II: MB46_09490.
3-Oxododecanoyl-[acp] => (3R)-3-Hydroxydodecanoyl-[acyl-carrier protein]. (3R)-3-Hydroxydodecanoyl-[acyl-carrier protein] + NADP+ <=> 3-Oxododecanoyl-[acp] + NADPH + H+ (R04964, EC 1.1.1.100). Catalysed by 3-oxoacyl-[acyl-carrier protein] reductase: MB46_05215, MB46_05320, MB46_09855, MB46_13865.
Dodecanoyl-[acyl-carrier protein] + Malonyl-[acyl-carrier protein] => 3-Oxotetradecanoyl-[acp]. Dodecanoyl-[acyl-carrier protein] + Malonyl-[acyl-carrier protein] <=> 3-Oxotetradecanoyl-[acp] + CO2 + Acyl-carrier protein (R04726, EC 2.3.1.179). Catalysed by 3-oxoacyl-[acyl-carrier-protein] synthase II: MB46_09490.
3-Oxotetradecanoyl-[acp] => (3R)-3-Hydroxytetradecanoyl-[acyl-carrier protein]. (3R)-3-Hydroxytetradecanoyl-[acyl-carrier protein] + NADP+ <=> 3-Oxotetradecanoyl-[acp] + NADPH + H+ (R04566, EC 1.1.1.100). Catalysed by 3-oxoacyl-[acyl-carrier protein] reductase: MB46_05215, MB46_05320, MB46_09855, MB46_13865.
Tetradecanoyl-[acp] + Malonyl-[acyl-carrier protein] => 3-Oxohexadecanoyl-[acp]. Tetradecanoyl-[acp] + Malonyl-[acyl-carrier protein] <=> 3-Oxohexadecanoyl-[acp] + CO2 + Acyl-carrier protein (R04968, EC 2.3.1.179). Catalysed by 3-oxoacyl-[acyl-carrier-protein] synthase II: MB46_09490.
3-Oxohexadecanoyl-[acp] => (3R)-3-Hydroxypalmitoyl-[acyl-carrier protein]. (3R)-3-Hydroxypalmitoyl-[acyl-carrier protein] + NADP+ <=> 3-Oxohexadecanoyl-[acp] + NADPH + H+ (R04543, EC 1.1.1.100). Catalysed by 3-oxoacyl-[acyl-carrier protein] reductase: MB46_05215, MB46_05320, MB46_09855, MB46_13865.
(6Z,9Z,12Z,15Z,18Z,21Z)-Tetracosahexaenoyl-CoA => (2E,6Z,9Z,12Z,15Z,18Z,21Z)-Tetracosaheptaenoyl-CoA. (6Z,9Z,12Z,15Z,18Z,21Z)-Tetracosahexaenoyl-CoA + Oxygen <=> (2E,6Z,9Z,12Z,15Z,18Z,21Z)-Tetracosaheptaenoyl-CoA + Hydrogen peroxide (R07934, EC 1.3.3.6). Catalysed by acyl-CoA oxidase: MB46_05305.
(6Z,9Z,12Z,15Z,18Z)-Tetracosapentaenoyl-CoA => (2E,6Z,9Z,12Z,15Z,18Z)-Tetracosahexaenoyl-CoA. (6Z,9Z,12Z,15Z,18Z)-Tetracosapentaenoyl-CoA + Oxygen <=> (2E,6Z,9Z,12Z,15Z,18Z)-Tetracosahexaenoyl-CoA + Hydrogen peroxide (R07950, EC 1.3.3.6). Catalysed by acyl-CoA oxidase: MB46_05305.
Hexadecanoic acid => Palmitoyl-CoA. ATP + Hexadecanoic acid + CoA <=> AMP + Palmitoyl-CoA + Diphosphate (R01280, EC 6.2.1.3). Catalysed by long-chain-fatty-acid---CoA ligase: MB46_04040, MB46_04900, MB46_08350.
Hexadecanoyl-[acp] => 3-Oxostearoyl-[acp]. Hexadecanoyl-[acp] + Malonyl-[acyl-carrier protein] <=> 3-Oxostearoyl-[acp] + Acyl-carrier protein + CO2 (R07762, EC 2.3.1.179). Catalysed by 3-oxoacyl-[acyl-carrier-protein] synthase II: MB46_09490.
3-Oxostearoyl-[acp] => (3R)-3-Hydroxyoctadecanoyl-[acyl-carrier protein]. 3-Oxostearoyl-[acp] + NADPH + H+ <=> (3R)-3-Hydroxyoctadecanoyl-[acyl-carrier protein] + NADP+ (R07763, EC 1.1.1.100). Catalysed by 3-oxoacyl-[acyl-carrier protein] reductase: MB46_05215, MB46_05320, MB46_09855, MB46_13865.

## Modules complete in this genome
beta-Oxidation, acyl-CoA synthesis (M00086)
beta-Oxidation (M00087)
